Ascorbate and aldarate metabolism in Lacticaseibacillus paracasei
Subsystem of Lactobacillus paracasei strain RI-195 (Tjmoutinho/Lactobacillus), a genome-scale metabolic model of Lacticaseibacillus paracasei. It holds 3 reactions and 4 genes.
The model file names no subsystems; reactions are grouped by the subsystem or pathway that their identifiers have in BiGG, VMH, KEGG or MetaCyc, so a group may be only a fragment of its pathway.

1. galactarate hydro-lyase (5-dehydro-4-deoxy-D-glucarate-forming), EC 4.2.1.42
   D-Mucic acid → H2O + 5-Dehydro-4-deoxy-D-glucarate  (cytosol)
   Genes: 1597__SBML_DOTlSBML_DOT__peg_._262 or 1597__SBML_DOTlSBML_DOT__peg_._3056

2. L-ascorbate 6-phosphate lactonase, EC 3.1.1.-
   H2O + L-Ascorbate 6-phosphate → 3-keto-L-gulonate-6-phosphate  (cytosol)
   Genes: 1597__SBML_DOTlSBML_DOT__peg_._1211

3. rxn07493, EC 2.7.7.-, 2.7.7.69
   Phosphate + H+ + GDP-L-galactose ⇌ GDP + L-Galactose 1-phosphate  (cytosol)
   Genes: 1597__SBML_DOTlSBML_DOT__peg_._1616

Genes: 1597__SBML_DOTlSBML_DOT__peg_._262, 1597__SBML_DOTlSBML_DOT__peg_._3056, 1597__SBML_DOTlSBML_DOT__peg_._1211, 1597__SBML_DOTlSBML_DOT__peg_._1616